Polyprenyl Metabolism in an organism or community that the file does not name
Subsystem of GCF_001425485 (apachecolab/GEM-Generation-Pipeline), a genome-scale metabolic model of an organism or community that the file does not name. It holds 5 reactions and 3 genes.
The model file names no subsystems; reactions are grouped by the subsystem or pathway that their identifiers have in BiGG, VMH, KEGG or MetaCyc, so a group may be only a fragment of its pathway.

1. HMEDS
   2-C-methyl-D-erythritol 2,4-cyclodiphosphate + 2 Reduced ferredoxin → 2 Oxidized ferredoxin + H2O + Hmbpp c  (cytosol)
   Genes: WP_056694940.1

2. HMEDR
   2 H+ + Hmbpp c + NADH → H2O + Isopentenyl diphosphate + NAD+  (cytosol)
   Genes: WP_056694894.1

3. Decaprenyl synthase (DPPS), EC 2.5.1.91
   Farnesyl diphosphate + 7 Isopentenyl diphosphate → All trans Decaprenyl diphosphate + 7 Diphosphate  (cytosol)
   Genes: WP_056691317.1

4. Undecaprenyl-diphosphate synthase (UDPDPS)
   All trans Decaprenyl diphosphate + Isopentenyl diphosphate + H+ → Diphosphate + Undecaprenyl diphosphate  (cytosol)
   Genes: WP_056691317.1

5. IPDPUDCT
   Geranylgeranyl diphosphate + 7 Isopentenyl diphosphate + H+ → 7 Diphosphate + Undecaprenyl diphosphate  (cytosol)
   Genes: WP_056691317.1

Genes: WP_056691317.1, WP_056694894.1, WP_056694940.1